4 hydroxyphenylacetate catabolism in Scardovia inopinata JCM 12537
Subsystem of EMBL GEMs Scardovia inopinata JCM 12537, a genome-scale metabolic model of Scardovia inopinata JCM 12537. It holds 7 reactions and 3 genes.
The model file names no subsystems; reactions are grouped by the subsystem or pathway that their identifiers have in BiGG, VMH, KEGG or MetaCyc, so a group may be only a fragment of its pathway.

reaction | equation | compartment | EC | gene rule | PMID
4HOXPACMOF: 4 hydroxyphenylacetate 3 monooxygenase FADH2 | Flavin adenine dinucleotide reduced + O2 + 4-Hydroxyphenylacetate => Flavin adenine dinucleotide oxidized + H2O + 3-4-Dihydroxyphenylacetate | cytosol | 1.14.14.9 | - | -
DHPDO: 3 4 dihydroxyphenylacetate 2 3 dioxygenase | O2 + 3-4-Dihydroxyphenylacetate => H+ + 2-Hydroxy-5-carboxymethylmuconate-Semialdehyde | cytosol | 1.13.11.15 | - | -
CMCMSAD: 4 carboxy 2 hydroxymuconate 6 semialdehyde dehydrogenase | H2O + Nicotinamide adenine dinucleotide + 2-Hydroxy-5-carboxymethylmuconate-Semialdehyde => 2 H+ + Nicotinamide adenine dinucleotide - reduced + 5-Carboxymethyl-2-hydroxymuconate | cytosol | 1.2.1.60 | - | -
CMHMI: 5 carboxymethyl 2 hydroxymuconate delta isomerase | 5-Carboxymethyl-2-hydroxymuconate => 5-Carboxy-2-oxohept-3-enedioate | cytosol | 5.3.3.10 | - | -
OPTCCL: 5 carboxy 2 oxohept 3 enedioate decarboxylation | H+ + 5-Carboxy-2-oxohept-3-enedioate => CO2 + 2-Hydroxyhepta-2-4-dienedioate | cytosol | - | WP_006293476.1 | -
2HH24DDH: 2hh24dd hydratase | H2O + 2-Hydroxyhepta-2-4-dienedioate => 4-Hydroxy-2-ketopimelate | cytosol | - | WP_006292529.1 | -
4H2KPILY: 4h2kpi Lyase | 4-Hydroxy-2-ketopimelate => Pyruvate + Succinic semialdehyde | cytosol | 4.1.2.52 | WP_006292527.1 | -

Genes: WP_006292529.1, WP_006292527.1, WP_006293476.1